Cardiolipin Biosynthesis CL(i-13:0/i-13:0/i-21:0/i-24:0) (SMP0057493, PW058414)

Organism: Homo sapiens
Category: Disease

Steps
1. NADH + Dihydroxyacetone phosphate + Hydrogen Ion => NAD + Glycerol 3-phosphate; enzyme: Glycerol-3-phosphate dehydrogenase [NAD(+)], cytoplasmic (GPD1)
2. Isotridecanoyl-CoA + Glycerol 3-phosphate => Coenzyme A + LPA(i-13:0/0:0); enzyme: Glycerol-3-phosphate acyltransferase 1, mitochondrial (GPAM)
3. LPA(i-13:0/0:0) + Isotridecanoyl-CoA => Coenzyme A + PA(i-13:0/i-13:0); enzyme: 1-acyl-sn-glycerol-3-phosphate acyltransferase epsilon (AGPAT5)
4. Cytidine triphosphate + PA(i-13:0/i-13:0) => CDP-DG(i-13:0/i-13:0) + Pyrophosphate; enzyme: Phosphatidate cytidylyltransferase 2 (CDS2); EC 2.7.7.41
5. CDP-DG(i-13:0/i-13:0) + Glycerol 3-phosphate => Cytidine monophosphate + PGP(i-13:0/i-13:0); enzyme: CDP-diacylglycerol--glycerol-3-phosphate 3-phosphatidyltransferase, mitochondrial (PGS1); EC 2.7.8.5
6. Water + PGP(i-13:0/i-13:0) => Phosphate + PG(i-13:0/i-13:0); enzyme: Phosphatidylglycerophosphatase and protein-tyrosine phosphatase 1 (PTPMT1)
7. CDP-DG(i-21:0/i-24:0) + PG(i-13:0/i-13:0) => Cytidine monophosphate + CL(i-13:0/i-13:0/i-21:0/i-24:0); enzyme: Cardiolipin synthase (CRLS1)

Linked pathways
Glycolysis via Dihydroxyacetone phosphate

Proteins
Phosphatidate cytidylyltransferase 2 (CDS2, O95674); Cardiolipin synthase (CRLS1, Q9UJA2); CDP-diacylglycerol--glycerol-3-phosphate 3-phosphatidyltransferase, mitochondrial (PGS1, Q32NB8); Glycerol-3-phosphate acyltransferase 1, mitochondrial (GPAM, Q9HCL2); Glycerol-3-phosphate dehydrogenase [NAD(+)], cytoplasmic (GPD1, P21695); Phosphatidylglycerophosphatase and protein-tyrosine phosphatase 1 (PTPMT1, Q8WUK0); 1-acyl-sn-glycerol-3-phosphate acyltransferase epsilon (AGPAT5, Q9NUQ2)

Metabolites
CDP-DG(i-13:0/i-13:0); CDP-DG(i-21:0/i-24:0); CL(i-13:0/i-13:0/i-21:0/i-24:0); Coenzyme A; Cytidine monophosphate; Cytidine triphosphate; Dihydroxyacetone phosphate; Glycerol 3-phosphate; Hydrogen Ion; Isotridecanoyl-CoA; LPA(i-13:0/0:0); NAD; NADH; PA(i-13:0/i-13:0); PG(i-13:0/i-13:0); PGP(i-13:0/i-13:0); Phosphate; Pyrophosphate; Water

Description
Cardiolipin (CL) is an important component of the inner mitochondrial membrane where it constitutes about 20% of the total lipid composition. It is essential for the optimal function of numerous enzymes that are involved in mitochondrial energy metabolism. (Wikipedia) Cardiolipin biosynthesis occurs mainly in the mitochondria, but there also exists an alternative synthesis route for CDP-diacylglycerol that takes place in the endoplasmic reticulum. This second route may supplement this pathway. All membrane-localized enzymes are coloured dark green in the image. First, dihydroxyacetone phosphate (or glycerone phosphate) from glycolysis is used by the cytosolic enzyme glycerol-3-phosphate dehydrogenase [NAD(+)] to synthesize sn-glycerol 3-phosphate. Second, the mitochondrial outer membrane enzyme glycerol-3-phosphate acyltransferase esterifies an acyl-group to the sn-1 position of sn-glycerol 3-phosphate to form 1-acyl-sn-glycerol 3-phosphate (lysophosphatidic acid or LPA). Third, the enzyme 1-acyl-sn-glycerol-3-phosphate acyltransferase converts LPA into phosphatidic acid (PA or 1,2-diacyl-sn-glycerol 3-phosphate) by esterifying an acyl-group to the sn-2 position of the glycerol backbone. PA is then transferred to the inner mitochondrial membrane to continue cardiolipin synthesis. Fourth, magnesium-dependent phosphatidate cytidylyltransferase catalyzes the conversion of PA into CDP-diacylglycerol. Fifth, CDP-diacylglycerol--glycerol-3-phosphate 3-phosphatidyltransferase synthesizes phosphatidylglycerophosphate (PGP). Sixth, phosphatidylglycerophosphatase and protein-tyrosine phosphatase dephosphorylates PGP to form phosphatidylglycerol (PG). Last, cardiolipin synthase catalyzes the synthesis of cardiolipin by transferring a phosphatidyl group from a second CDP-diacylglycerol to PG. It requires a divalent metal cation cofactor. Newly synthesized cardiolipins undergo remodeling, a process carried out by the enzyme tafazzin. A mutated tafazzin gene disrupts this post-synthetic remodeling and causes Barth syndrome (BTHS), an X-linked human disease (PMID: 16973164). BTHS patients seem to lack acyl specificity and consequently, many potential cardiolipin species can exist (PMID: 16226238).

References
PMID 16678169, PMID 21173190, PMID 22409430, PMID 18238778, PMID 16460752, PMID 24549054, PMID 7772607, PMID 14702039, PMID 17974005